One subsystem of AGORA2 Escherichia coli KTE138, a genome-scale metabolic model of Escherichia coli KTE138, version 2.01: 204 reactions and 70 genes (part 1 of 2).

reaction | equation | compartment | EC | gene rule | PMID
CDPcholine:1-alkenyl-2-acylglycerol cholinephosphotransferase | 1-Alkenyl-2-acylglycerol + CDPcholine <-> Choline plasmalogen + CMP + H+ | cytosol | - | WP_001297350.1 | -
Acetyl-CoA:1-alkyl-sn-glycero-3-phosphate 2-O-acetyltransferase | 1-alkyl-sn-glycerol 3-phosphate(1-) + Acetyl-CoA + H+ <-> 2-Acetyl-1-alkyl-sn-glycero-3-phosphate + CoA | cytosol | - | WP_000989416.1 or WK1_RS12940 | -
14-methyl-hexa-decanoyl-ACP[acyl-carrier-protein] transferase | 14-methyl-hexa-decanoyl-ACP + CoA <-> acyl carrier protein + fa12coa,Anteiso-C17:0 CoA Anteisoheptadecanoyl-CoA | cytosol | 2.3.1.180 | WK1_RS16435 | -
2-methylbutanoyl-CoA[acyl-carrier-protein] transferase | 2-methylbutanoyl-CoA(4-) + acyl carrier protein <-> 2-methylbutanoyl-ACP,2-methylbutyryl-ACP + CoA | cytosol | 2.3.1.180 | WK1_RS16435 | -
12-methyl-tetra-decanoyl-ACP[acyl-carrier-protein] transferase | 12-methyl-tetra-decanoyl-ACP + CoA <-> acyl carrier protein + fa4coa,Anteiso-C15:0 CoA Anteisopentadecanoyl-CoA | cytosol | 2.3.1.180 | WK1_RS16435 | -
2-methylpropionyl-CoA[acyl-carrier-protein] transferase | acyl carrier protein + isobutyryl-CoA(4-) <-> 2-methylpropionyl-ACP,isobutyryl-ACP + CoA | cytosol | 2.3.1.180 | WK1_RS16435 | -
14-methyl-pentadecanoyl-ACP[acyl-carrier-protein] transferase | 14-methyl-pentadecanoyl-ACP + CoA <-> acyl carrier protein + fa6coa,Iso-C16:0 CoA Isohexadecanoyl-CoA | cytosol | 2.3.1.180 | WK1_RS16435 | -
15-methyl-hexa-decanoyl-ACP[acyl-carrier-protein] transferase | 15-methyl-hexa-decanoyl-ACP + CoA <-> acyl carrier protein + fa11coa, Iso-C17:0 CoA Isoheptadecanoyl-CoA | cytosol | 2.3.1.180 | WK1_RS16435 | -
13-methyl-tetra-decanoyl-ACP[acyl-carrier-protein] transferase | 13-methyl-tetra-decanoyl-ACP + CoA <-> acyl carrier protein + fa3coa,Iso-C15:0 CoA Isopentadecanoyl-CoA | cytosol | 2.3.1.180 | WK1_RS16435 | -
12-methyl-tridecanoyl-ACP[acyl-carrier-protein] transferase | 12-methyl-tridecanoyl-ACP + CoA <-> acyl carrier protein + fa1coa,Iso-C14:0 CoA Isotetradecanoyl-CoA | cytosol | 2.3.1.180 | WK1_RS16435 | -
3-methylbutanoyl-CoA[acyl-carrier-protein] transferase | acyl carrier protein + Isovaleryl-CoA <-> 3-methylbutanoyl-ACP,isovaleryl-ACP + CoA | cytosol | 2.3.1.180 | WK1_RS16435 | -
hexadecanoyl-ACP[acyl-carrier-protein] transferase | CoA + Palmitoyl-ACP (n-C16:0ACP) <-> acyl carrier protein + Palmitoyl-CoA (n-C16:0CoA) | cytosol | 2.3.1.180 | WK1_RS16435 | -
stearyl-ACP[acyl-carrier-protein] transferase | CoA + Octadecanoyl-ACP (n-C18:0ACP) <-> acyl carrier protein + Stearoyl-CoA (n-C18:0CoA) | cytosol | 2.3.1.180 | WK1_RS16435 | -
tetradecanoyl-ACP[acyl-carrier-protein] transferase | CoA + Myristoyl-ACP (n-C14:0ACP) <-> acyl carrier protein + Tetradecanoyl-CoA (n-C14:0CoA) | cytosol | 2.3.1.180 | WK1_RS16435 | -
myristoyl-1-acylglycerol-3-phosphate O-acyltransferase | 1-tetradecanoyl-sn-glycerol 3-phosphate + Tetradecanoyl-CoA (n-C14:0CoA) -> CoA + 1,2-ditetradecanoyl-sn-glycerol 3-phosphate | cytosol | 2.3.1.51 | WP_000965712.1 or WK1_RS06705 | -
CDP-diacylglycerol synthetase (n-C14:0) | CTP + H+ + 1,2-ditetradecanoyl-sn-glycerol 3-phosphate -> CDP-1,2-ditetradecanoylglycerol + Diphosphate | cytosol | 2.7.7.41 | WK1_RS14480 or WP_000922446.1 or WK1_RS20835 | -
CDP-Diacylglycerol pyrophostatase (n-C14:0) | CDP-1,2-ditetradecanoylglycerol + H2O -> CMP + 2 H+ + 1,2-ditetradecanoyl-sn-glycerol 3-phosphate | cytosol | 3.6.1.26 | WP_000708998.1 or WK1_RS02310 | -
Phosphatidylglycerol synthase (n-C14:0) | CDP-1,2-ditetradecanoylglycerol + Glycerol 3-phosphate -> CMP + H+ + Phosphatidylglycerophosphate (ditetradecanoyl, n-C14:0) | cytosol | 2.7.8.5 | WP_001160188.1 or WK1_RS12065 or WK1_RS14485 | -
phosphatidylglycerol phosphate phosphatase (n-C14:0) | H2O + Phosphatidylglycerophosphate (ditetradecanoyl, n-C14:0) -> Phosphatidylglycerol (ditetradecanoyl, n-C14:0) + phosphate | cytosol | 3.1.3.27 | (WP_000154049.1 or WK1_RS19770) or (WP_001256538.1 or WK1_RS15215) | -
myristoyl-cardiolipin synthase | 2 Phosphatidylglycerol (ditetradecanoyl, n-C14:0) <-> cardiolipin (tetratetradecanoyl, n-C14:0) + Glycerol | cytosol | 2.7.8.- | WK1_RS17920 or WK1_RS15355 | -
palmitoyl-cardiolipin synthase | 2 Phosphatidylglycerol (dihexadecanoyl, n-C16:0) <-> cardiolipin (tetrahexadecanoyl, n-C16:0) + Glycerol | cytosol | 2.7.8.- | WK1_RS17920 or WK1_RS15355 | -
stearoyl-cardiolipin synthase | 2 Phosphatidylglycerol (dioctadecanoyl, n-C18:0) <-> cardiolipin (tetraoctadecanoyl, n-C18:0) + Glycerol | cytosol | 2.7.8.- | WK1_RS15355 or WK1_RS17920 | -
anteisopentadecanoyl-cardiolipin synthase | 2 Phosphatidylglycerol (12-methyl-tetradecanoyl, anteiso-C15) <-> cardiolipin (12-methyl-tetradecanoyl, anteiso-C15) + Glycerol | cytosol | 2.7.8.- | WK1_RS17920 or WK1_RS15355 | -
anteisoheptadecanoyl-cardiolipin synthase | 2 Phosphatidylglycerol (14-methyl-hexadecanoyl, anteiso-C17) <-> cardiolipin (14-methyl-hexadecanoyl, anteiso-C17) + Glycerol | cytosol | 2.7.8.- | WK1_RS17920 or WK1_RS15355 | -
isotetradecanoyl-cardiolipin synthase | 2 Phosphatidylglycerol (12-methyltridecanoyl, iso-C14) <-> cardiolipin (12-methyl-tridecanoyl, iso-C14) + Glycerol | cytosol | 2.7.8.- | WK1_RS17920 or WK1_RS15355 | -
isopentadecanoyl-cardiolipin synthase | 2 Phosphatidylglycerol (13-methyltetradecanoyl, iso-C15) <-> cardiolipin (13-methyl-tetradecanoyl, iso-C15) + Glycerol | cytosol | 2.7.8.- | WK1_RS15355 or WK1_RS17920 | -
isohexadecanoyl-cardiolipin synthase | 2 Phosphatidylglycerol (14-methylpentadecanoyl, iso-C16) <-> cardiolipin (14-methyl-pentadecanoyl, iso-C16) + Glycerol | cytosol | 2.7.8.- | WK1_RS17920 or WK1_RS15355 | -
isoheptadecanoyl-cardiolipin synthase | 2 Phosphatidylglycerol (15-methyl-hexadecanoyl, iso-C17) <-> cardiolipin (15-methyl-hexadecanoyl, iso-C17) + Glycerol | cytosol | 2.7.8.- | WK1_RS17920 or WK1_RS15355 | -
Glycerol dehydrogenase | Glycerol + NAD+ -> glycerone + H+ + NADH | cytosol | 1.1.1.6 | (WP_000349589.1 or WK1_RS18820 or WK1_RS02165) or (WP_000349589.1 or WK1_RS18820 or WK1_RS02165) | -
Glycerol Kinase | ATP + Glycerol -> ADP + Glycerol 3-phosphate + H+ | cytosol | 2.7.1.30 | WP_000136788.1 or WK1_RS02270 | -
glycerol-3-phosphate acyltransferase (C12:0) | Dodecanoyl-ACP (n-C12:0ACP) + Glycerol 3-phosphate -> 1-acyl-sn-glycerol 3-phosphate(2-) + acyl carrier protein | cytosol | 2.3.1.15 | (WP_001272796.1 or WK1_RS01695) or (WK1_RS06530 and WK1_RS16445) | -
1-tetradecanoyl-sn-glycerol 3-phosphate O-acyltransferase (n-C12:0) | 1-acyl-sn-glycerol 3-phosphate(2-) + Dodecanoyl-ACP (n-C12:0ACP) -> acyl carrier protein + 1,2-didodecanoyl-sn-glycerol 3-phosphate | cytosol | 2.3.1.51 | WK1_RS06705 or WP_000965712.1 | -
CDP-diacylglycerol synthetase (n-C12:0) | CTP + H+ + 1,2-didodecanoyl-sn-glycerol 3-phosphate -> CDP-1,2-didodecanoylglycerol + Diphosphate | cytosol | 2.7.7.41 | WK1_RS20835 or WP_000922446.1 or WK1_RS14480 | -
CDP-Diacylglycerol pyrophostatase (n-C12:0) | CDP-1,2-didodecanoylglycerol + H2O -> CMP + 2 H+ + 1,2-didodecanoyl-sn-glycerol 3-phosphate | cytosol | 3.6.1.26 | WP_000708998.1 or WK1_RS02310 | -
Phosphatidylglycerol synthase (n-C12:0) | CDP-1,2-didodecanoylglycerol + Glycerol 3-phosphate -> CMP + H+ + Phosphatidylglycerophosphate (didodecanoyl, n-C12:0) | cytosol | 2.7.8.5 | WK1_RS12065 or WP_001160188.1 or WK1_RS14485 | -
phosphatidylglycerol phosphate phosphatase (n-C14:0) | H2O + Phosphatidylglycerophosphate (didodecanoyl, n-C12:0) -> Phosphatidylglycerol (didodecanoyl, n-C12:0) + phosphate | cytosol | 3.1.3.27 | (WK1_RS19770 or WP_000154049.1) or (WP_001256538.1 or WK1_RS15215) | -
Phosphatidylserine syntase (n-C12:0) | CDP-1,2-didodecanoylglycerol + L-serine -> CMP + H+ + phosphatidylserine (didodecanoyl, n-C12:0) | cytosol | 2.7.8.8 | WK1_RS08940 | -
Phosphatidylserine decarboxylase (n-C12:0) | H+ + phosphatidylserine (didodecanoyl, n-C12:0) -> CO2 + phosphatidylethanolamine (didodecanoyl, n-C12:0) | cytosol | 4.1.1.65 | WK1_RS01120 | -
Lysophospholipase L1 (2-acylglycerophosphotidate, n-C12:0) | 1-acyl-sn-glycerol 3-phosphate(2-) + H2O -> laurate + Glycerol 3-phosphate + H+ | cytosol | 3.1.1.5 | WP_000487654.1 or WK1_RS02755 | -
glycerol-3-phosphate acyltransferase (C14:0) | Glycerol 3-phosphate + Myristoyl-ACP (n-C14:0ACP) -> 1-tetradecanoyl-sn-glycerol 3-phosphate + acyl carrier protein | cytosol | 2.3.1.15 | (WK1_RS01695 or WP_001272796.1) or (WK1_RS16445 and WK1_RS06530) | -
1-tetradecanoyl-sn-glycerol 3-phosphate O-acyltransferase (n-C14:0) | 1-tetradecanoyl-sn-glycerol 3-phosphate + Myristoyl-ACP (n-C14:0ACP) -> acyl carrier protein + 1,2-ditetradecanoyl-sn-glycerol 3-phosphate | cytosol | 2.3.1.51 | WK1_RS06705 or WP_000965712.1 | -
Lysophospholipase L1 (2-acylglycerophosphotidate, n-C14:0) | 1-tetradecanoyl-sn-glycerol 3-phosphate + H2O -> Glycerol 3-phosphate + H+ + tetradecanoate (n-C14:0) | cytosol | 3.1.1.5 | WP_000487654.1 or WK1_RS02755 | -
glycerol-3-phosphate acyltransferase (C14:1) | Glycerol 3-phosphate + cis-tetradec-7-enoyl-[acyl-carrier protein] (n-C14:1) -> 1-tetradec-7-enoyl-sn-glycerol 3-phosphate + acyl carrier protein | cytosol | 2.3.1.15 | (WP_001272796.1 or WK1_RS01695) or (WK1_RS06530 and WK1_RS16445) | -
1-tetradec-7-enoyl-sn-glycerol 3-phosphate O-acyltransferase (n-C14:1) | 1-tetradec-7-enoyl-sn-glycerol 3-phosphate + cis-tetradec-7-enoyl-[acyl-carrier protein] (n-C14:1) -> acyl carrier protein + 1,2-ditetradec-7-enoyl-sn-glycerol 3-phosphate | cytosol | 2.3.1.51 | WP_000965712.1 or WK1_RS06705 | -
CDP-diacylglycerol synthetase (n-C14:1) | CTP + H+ + 1,2-ditetradec-7-enoyl-sn-glycerol 3-phosphate -> CDP-1,2-ditetradec-7-enoylglycerol + Diphosphate | cytosol | 2.7.7.41 | WP_000922446.1 or WK1_RS20835 or WK1_RS14480 | -
CDP-Diacylglycerol pyrophostatase (n-C14:1) | CDP-1,2-ditetradec-7-enoylglycerol + H2O -> CMP + 2 H+ + 1,2-ditetradec-7-enoyl-sn-glycerol 3-phosphate | cytosol | 3.6.1.26 | WK1_RS02310 or WP_000708998.1 | -
Phosphatidylglycerol synthase (n-C14:1) | CDP-1,2-ditetradec-7-enoylglycerol + Glycerol 3-phosphate -> CMP + H+ + Phosphatidylglycerophosphate (ditetradec-7-enoyl, n-C14:1) | cytosol | 2.7.8.5 | WK1_RS14485 or WK1_RS12065 or WP_001160188.1 | -
phosphatidylglycerol phosphate phosphatase (n-C14:1) | H2O + Phosphatidylglycerophosphate (ditetradec-7-enoyl, n-C14:1) -> Phosphatidylglycerol (ditetradec-7-enoyl, n-C14:1) + phosphate | cytosol | 3.1.3.27 | (WP_000154049.1 or WK1_RS19770) or (WP_001256538.1 or WK1_RS15215) | -
Phosphatidylserine syntase (n-C14:1) | CDP-1,2-ditetradec-7-enoylglycerol + L-serine -> CMP + H+ + phosphatidylserine (ditetradec-7-enoyl, n-C14:1) | cytosol | 2.7.8.8 | WK1_RS08940 | -
Phosphatidylserine decarboxylase (n-C14:1) | H+ + phosphatidylserine (ditetradec-7-enoyl, n-C14:1) -> CO2 + phosphatidylethanolamine (ditetradec-7-enoyl, n-C14:1) | cytosol | 4.1.1.65 | WK1_RS01120 | -
Lysophospholipase L1 (2-acylglycerophosphotidate, n-C14:1) | 1-tetradec-7-enoyl-sn-glycerol 3-phosphate + H2O -> Glycerol 3-phosphate + H+ + tetradecenoate (n-C14:1) | cytosol | 3.1.1.5 | WP_000487654.1 or WK1_RS02755 | -
glycerol-3-phosphate acyltransferase (C16:0) | Glycerol 3-phosphate + Palmitoyl-ACP (n-C16:0ACP) -> 1-hexadecanoyl-sn-glycerol 3-phosphate + acyl carrier protein | cytosol | 2.3.1.15 | (WK1_RS01695 or WP_001272796.1) or (WK1_RS16445 and WK1_RS06530) | -
palmitoyl-1-acylglycerol-3-phosphate O-acyltransferase | 1-hexadecanoyl-sn-glycerol 3-phosphate + Palmitoyl-CoA (n-C16:0CoA) -> CoA + 1,2-dihexadecanoyl-sn-glycerol 3-phosphate | cytosol | 2.3.1.51 | WP_000965712.1 or WK1_RS06705 | -
CDP-diacylglycerol synthetase (n-C16:0) | CTP + H+ + 1,2-dihexadecanoyl-sn-glycerol 3-phosphate -> CDP-1,2-dihexadecanoylglycerol + Diphosphate | cytosol | 2.7.7.41 | WK1_RS14480 or WK1_RS20835 or WP_000922446.1 | -
CDP-Diacylglycerol pyrophostatase (n-C16:0) | CDP-1,2-dihexadecanoylglycerol + H2O -> CMP + 2 H+ + 1,2-dihexadecanoyl-sn-glycerol 3-phosphate | cytosol | 3.6.1.26 | WP_000708998.1 or WK1_RS02310 | -
Phosphatidylglycerol synthase (n-C16:0) | CDP-1,2-dihexadecanoylglycerol + Glycerol 3-phosphate -> CMP + H+ + Phosphatidylglycerophosphate (dihexadecanoyl, n-C16:0) | cytosol | 2.7.8.5 | WP_001160188.1 or WK1_RS12065 or WK1_RS14485 | -
phosphatidylglycerol phosphate phosphatase (n-C16:0) | H2O + Phosphatidylglycerophosphate (dihexadecanoyl, n-C16:0) -> Phosphatidylglycerol (dihexadecanoyl, n-C16:0) + phosphate | cytosol | 3.1.3.27 | (WP_000154049.1 or WK1_RS19770) or (WP_001256538.1 or WK1_RS15215) | -
Phosphatidylserine syntase (n-C16:0) | CDP-1,2-dihexadecanoylglycerol + L-serine -> CMP + H+ + phosphatidylserine (dihexadecanoyl, n-C16:0) | cytosol | 2.7.8.8 | WK1_RS08940 | -
Phosphatidylserine decarboxylase (n-C16:0) | H+ + phosphatidylserine (dihexadecanoyl, n-C16:0) -> CO2 + phosphatidylethanolamine (dihexadecanoyl, n-C16:0) | cytosol | 4.1.1.65 | WK1_RS01120 | -
1-hexadecanoyl-sn-glycerol 3-phosphate O-acyltransferase (n-C16:0) | 1-hexadecanoyl-sn-glycerol 3-phosphate + Palmitoyl-ACP (n-C16:0ACP) -> acyl carrier protein + 1,2-dihexadecanoyl-sn-glycerol 3-phosphate | cytosol | 2.3.1.51 | WK1_RS06705 or WP_000965712.1 | -
Lysophospholipase L1 (2-acylglycerophosphotidate, n-C16:0) | 1-hexadecanoyl-sn-glycerol 3-phosphate + H2O -> Glycerol 3-phosphate + H+ + Hexadecanoate (n-C16:0) | cytosol | 3.1.1.5 | WK1_RS02755 or WP_000487654.1 | -
glycerol-3-phosphate acyltransferase (C16:1) | Glycerol 3-phosphate + cis-hexadec-9-enoyl-[acyl-carrier protein] (n-C16:1) -> 1-hexadec-9-enoyl-sn-glycerol 3-phosphate + acyl carrier protein | cytosol | 2.3.1.15 | (WK1_RS01695 or WP_001272796.1) or (WK1_RS16445 and WK1_RS06530) | -
1-hexadec-7-enoyl-sn-glycerol 3-phosphate O-acyltransferase (n-C16:1) | 1-hexadec-9-enoyl-sn-glycerol 3-phosphate + cis-hexadec-9-enoyl-[acyl-carrier protein] (n-C16:1) -> acyl carrier protein + 1,2-dihexadec-9-enoyl-sn-glycerol 3-phosphate | cytosol | 2.3.1.51 | WP_000965712.1 or WK1_RS06705 | -
CDP-diacylglycerol synthetase (n-C16:1) | CTP + H+ + 1,2-dihexadec-9-enoyl-sn-glycerol 3-phosphate -> CDP-1,2-dihexadec-9-enoylglycerol + Diphosphate | cytosol | 2.7.7.41 | WK1_RS14480 or WK1_RS20835 or WP_000922446.1 | -
CDP-Diacylglycerol pyrophostatase (n-C16:1) | CDP-1,2-dihexadec-9-enoylglycerol + H2O -> CMP + 2 H+ + 1,2-dihexadec-9-enoyl-sn-glycerol 3-phosphate | cytosol | 3.6.1.26 | WK1_RS02310 or WP_000708998.1 | -
Phosphatidylglycerol synthase (n-C16:1) | CDP-1,2-dihexadec-9-enoylglycerol + Glycerol 3-phosphate -> CMP + H+ + Phosphatidylglycerophosphate (dihexadec-9-enoyl, n-C16:1) | cytosol | 2.7.8.5 | WP_001160188.1 or WK1_RS12065 or WK1_RS14485 | -
phosphatidylglycerol phosphate phosphatase (n-C16:1) | H2O + Phosphatidylglycerophosphate (dihexadec-9-enoyl, n-C16:1) -> Phosphatidylglycerol (dihexadec-9-enoyl, n-C16:1) + phosphate | cytosol | 3.1.3.27 | (WP_000154049.1 or WK1_RS19770) or (WP_001256538.1 or WK1_RS15215) | -
Phosphatidylserine syntase (n-C16:1) | CDP-1,2-dihexadec-9-enoylglycerol + L-serine -> CMP + H+ + phosphatidylserine (dihexadec-9-enoyl, n-C16:1) | cytosol | 2.7.8.8 | WK1_RS08940 | -
Phosphatidylserine decarboxylase (n-C16:1) | H+ + phosphatidylserine (dihexadec-9-enoyl, n-C16:1) -> CO2 + phosphatidylethanolamine (dihexadec-9enoyl, n-C16:1) | cytosol | 4.1.1.65 | WK1_RS01120 | -
Lysophospholipase L1 (2-acylglycerophosphotidate, n-C16:1) | 1-hexadec-9-enoyl-sn-glycerol 3-phosphate + H2O -> Glycerol 3-phosphate + H+ + Hexadecenoate (n-C16:1) | cytosol | 3.1.1.5 | WK1_RS02755 or WP_000487654.1 | -
glycerol-3-phosphate acyltransferase (C18:0) | Glycerol 3-phosphate + Octadecanoyl-ACP (n-C18:0ACP) -> 1-octadecanoyl-sn-glycerol 3-phosphate + acyl carrier protein | cytosol | 2.3.1.15 | (WP_001272796.1 or WK1_RS01695) or (WK1_RS06530 and WK1_RS16445) | -
stearoyl-1-acylglycerol-3-phosphate O-acyltransferase | 1-octadecanoyl-sn-glycerol 3-phosphate + Stearoyl-CoA (n-C18:0CoA) -> CoA + 1,2-dioctadecanoyl-sn-glycerol 3-phosphate | cytosol | 2.3.1.51 | WP_000965712.1 or WK1_RS06705 | -
CDP-diacylglycerol synthetase (n-C18:0) | CTP + H+ + 1,2-dioctadecanoyl-sn-glycerol 3-phosphate -> CDP-1,2-dioctadecanoylglycerol + Diphosphate | cytosol | 2.7.7.41 | WK1_RS20835 or WP_000922446.1 or WK1_RS14480 | -
CDP-Diacylglycerol pyrophostatase (n-C18:0) | CDP-1,2-dioctadecanoylglycerol + H2O -> CMP + 2 H+ + 1,2-dioctadecanoyl-sn-glycerol 3-phosphate | cytosol | 3.6.1.26 | WP_000708998.1 or WK1_RS02310 | -
Phosphatidylglycerol synthase (n-C18:0) | CDP-1,2-dioctadecanoylglycerol + Glycerol 3-phosphate -> CMP + H+ + Phosphatidylglycerophosphate (dioctadecanoyl, n-C18:0) | cytosol | 2.7.8.5 | WK1_RS14485 or WK1_RS12065 or WP_001160188.1 | -
phosphatidylglycerol phosphate phosphatase (n-C18:0) | H2O + Phosphatidylglycerophosphate (dioctadecanoyl, n-C18:0) -> Phosphatidylglycerol (dioctadecanoyl, n-C18:0) + phosphate | cytosol | 3.1.3.27 | (WP_000154049.1 or WK1_RS19770) or (WP_001256538.1 or WK1_RS15215) | -
Phosphatidylserine syntase (n-C18:0) | CDP-1,2-dioctadecanoylglycerol + L-serine -> CMP + H+ + phosphatidylserine (dioctadecanoyl, n-C18:0) | cytosol | 2.7.8.8 | WK1_RS08940 | -
Phosphatidylserine decarboxylase (n-C18:0) | H+ + phosphatidylserine (dioctadecanoyl, n-C18:0) -> CO2 + phosphatidylethanolamine (dioctadecanoyl, n-C18:0) | cytosol | 4.1.1.65 | WK1_RS01120 | -
1-octadecanoyl-sn-glycerol 3-phosphate O-acyltransferase (n-C18:0) | 1-octadecanoyl-sn-glycerol 3-phosphate + Octadecanoyl-ACP (n-C18:0ACP) -> acyl carrier protein + 1,2-dioctadecanoyl-sn-glycerol 3-phosphate | cytosol | 2.3.1.51 | WP_000965712.1 or WK1_RS06705 | -
Lysophospholipase L1 (2-acylglycerophosphotidate, n-C18:0) | 1-octadecanoyl-sn-glycerol 3-phosphate + H2O -> Glycerol 3-phosphate + H+ + octadecanoate (n-C18:0) | cytosol | 3.1.1.5 | WP_000487654.1 or WK1_RS02755 | -
glycerol-3-phosphate acyltransferase (C18:1) | Glycerol 3-phosphate + cis-octadec-11-enoyl-[acyl-carrier protein] (n-C18:1) -> 1-octadec-11-enoyl-sn-glycerol 3-phosphate + acyl carrier protein | cytosol | 2.3.1.15 | (WP_001272796.1 or WK1_RS01695) or (WK1_RS16445 and WK1_RS06530) | -
1-octadec-7-enoyl-sn-glycerol 3-phosphate O-acyltransferase (n-C18:1) | 1-octadec-11-enoyl-sn-glycerol 3-phosphate + cis-octadec-11-enoyl-[acyl-carrier protein] (n-C18:1) -> acyl carrier protein + 1,2-dioctadec-11-enoyl-sn-glycerol 3-phosphate | cytosol | 2.3.1.51 | WK1_RS06705 or WP_000965712.1 | -
CDP-diacylglycerol synthetase (n-C18:1) | CTP + H+ + 1,2-dioctadec-11-enoyl-sn-glycerol 3-phosphate -> CDP-1,2-dioctadec-11-enoylglycerol + Diphosphate | cytosol | 2.7.7.41 | WK1_RS14480 or WP_000922446.1 or WK1_RS20835 | -
CDP-Diacylglycerol pyrophostatase (n-C18:1) | CDP-1,2-dioctadec-11-enoylglycerol + H2O -> CMP + 2 H+ + 1,2-dioctadec-11-enoyl-sn-glycerol 3-phosphate | cytosol | 3.6.1.26 | WP_000708998.1 or WK1_RS02310 | -
Phosphatidylglycerol synthase (n-C18:1) | CDP-1,2-dioctadec-11-enoylglycerol + Glycerol 3-phosphate -> CMP + H+ + Phosphatidylglycerophosphate (dioctadec-11-enoyl, n-C18:1) | cytosol | 2.7.8.5 | WK1_RS12065 or WP_001160188.1 or WK1_RS14485 | -
phosphatidylglycerol phosphate phosphatase (n-C18:1) | H2O + Phosphatidylglycerophosphate (dioctadec-11-enoyl, n-C18:1) -> Phosphatidylglycerol (dioctadec-11-enoyl, n-C18:1) + phosphate | cytosol | 3.1.3.27 | (WK1_RS19770 or WP_000154049.1) or (WP_001256538.1 or WK1_RS15215) | -
Phosphatidylserine syntase (n-C18:1) | CDP-1,2-dioctadec-11-enoylglycerol + L-serine -> CMP + H+ + phosphatidylserine (dioctadec-11-enoyl, n-C18:1) | cytosol | 2.7.8.8 | WK1_RS08940 | -
Phosphatidylserine decarboxylase (n-C18:1) | H+ + phosphatidylserine (dioctadec-11-enoyl, n-C18:1) -> CO2 + phosphatidylethanolamine (dioctadec-11-enoyl, n-C18:1) | cytosol | 4.1.1.65 | WK1_RS01120 | -
Lysophospholipase L1 (2-acylglycerophosphotidate, n-C18:1) | 1-octadec-11-enoyl-sn-glycerol 3-phosphate + H2O -> Glycerol 3-phosphate + H+ + octadecenoate (n-C18:1) | cytosol | 3.1.1.5 | WK1_RS02755 or WP_000487654.1 | -
anteisopentadecanoyl-glycerol-3-phosphate O-acyltransferase | fa4coa,Anteiso-C15:0 CoA Anteisopentadecanoyl-CoA + Glycerol 3-phosphate + H+ -> 1-anteisopentadecanoyl-sn-glycerol 3-phosphate (12-methyl-tetradecanoyl, anteiso-C15) + CoA | cytosol | 2.3.1.15 | (WP_001272796.1 or WK1_RS01695) or (WK1_RS16445 and WK1_RS06530) | -
anteisopentadecanoyl-1-acylglycerol-3-phosphate O-acyltransferase | 1-anteisopentadecanoyl-sn-glycerol 3-phosphate (12-methyl-tetradecanoyl, anteiso-C15) + fa4coa,Anteiso-C15:0 CoA Anteisopentadecanoyl-CoA -> CoA + H+ + 1,2-dianteisopentadecanoyl-sn-glycerol 3-phosphate (12-methyl-tetradecanoyl, anteiso-C15) | cytosol | 2.3.1.51 | WK1_RS06705 or WP_000965712.1 | -
anteisopentadecanoyl-phosphatidate cytidylyltransferase | CTP + H+ + 1,2-dianteisopentadecanoyl-sn-glycerol 3-phosphate (12-methyl-tetradecanoyl, anteiso-C15) -> CDP-1,2-dianteisopentadecanoylglycerol (12-methyl-tetradecanoyl, anteiso-C15) + Diphosphate | cytosol | 2.7.7.41 | WK1_RS14480 or WK1_RS20835 or WP_000922446.1 | -
anteisopentadecanoyl-CDPdiacylglycerolsn-glycerol-3-phosphate 3-phosphatidyltransferase | CDP-1,2-dianteisopentadecanoylglycerol (12-methyl-tetradecanoyl, anteiso-C15) + Glycerol 3-phosphate -> CMP + H+ + Phosphatidylglycerophosphate (12-methyl-tetradecanoyl, anteiso-C15) | cytosol | 2.7.8.5 | WK1_RS14485 or WP_001160188.1 or WK1_RS12065 | -
anteisopentadecanoyl-Phosphatidylglycerophosphate phosphohydrolase | H2O + Phosphatidylglycerophosphate (12-methyl-tetradecanoyl, anteiso-C15) -> Phosphatidylglycerol (12-methyl-tetradecanoyl, anteiso-C15) + phosphate | cytosol | 3.1.3.27 | (WP_000154049.1 or WK1_RS19770) or (WK1_RS15215 or WP_001256538.1) | -
anteisopentadecanoyl-CDPdiacylglycerol-serine O-phosphatidyltransferase | CDP-1,2-dianteisopentadecanoylglycerol (12-methyl-tetradecanoyl, anteiso-C15) + L-serine -> CMP + H+ + Phosphatidylserine (12-methyl-tetradecanoyl, anteiso-C15) | cytosol | 2.7.8.8 | WK1_RS08940 | -
anteisopentadecanoyl-phosphatidylserine decarboxylase | H+ + Phosphatidylserine (12-methyl-tetradecanoyl, anteiso-C15) -> CO2 + Phosphatidylethanolamine (12-methyl-tetradecanoyl, anteiso-C15) | cytosol | 4.1.1.65 | WK1_RS01120 | -
anteisoheptadecanoyl-glycerol-3-phosphate O-acyltransferase | fa12coa,Anteiso-C17:0 CoA Anteisoheptadecanoyl-CoA + Glycerol 3-phosphate -> 1-anteisoheptadecanoyl-sn-glycerol 3-phosphate (14-methyl-hexadecanoyl, anteiso-C17) + CoA | cytosol | 2.3.1.15 | (WP_001272796.1 or WK1_RS01695) or (WK1_RS06530 and WK1_RS16445) | -
anteisoheptadecanoyl-1-acylglycerol-3-phosphate O-acyltransferase | 1-anteisoheptadecanoyl-sn-glycerol 3-phosphate (14-methyl-hexadecanoyl, anteiso-C17) + fa12coa,Anteiso-C17:0 CoA Anteisoheptadecanoyl-CoA -> CoA + 1,2-dianteisoheptadecanoyl-sn-glycerol 3-phosphate (14-methyl-hexadecanoyl, anteiso-C17) | cytosol | 2.3.1.51 | WK1_RS06705 or WP_000965712.1 | -
anteisoheptadecanoyl-phosphatidate cytidylyltransferase | CTP + H+ + 1,2-dianteisoheptadecanoyl-sn-glycerol 3-phosphate (14-methyl-hexadecanoyl, anteiso-C17) -> CDP-1,2-dianteisoheptadecanoylglycerol (14-methyl-hexadecanoyl, anteiso-C17) + Diphosphate | cytosol | 2.7.7.41 | WK1_RS14480 or WK1_RS20835 or WP_000922446.1 | -
anteisoheptadecanoyl-CDPdiacylglycerolsn-glycerol-3-phosphate 3-phosphatidyltransferase | CDP-1,2-dianteisoheptadecanoylglycerol (14-methyl-hexadecanoyl, anteiso-C17) + Glycerol 3-phosphate -> CMP + H+ + Phosphatidylglycerophosphate (14-methyl-hexadecanoyl, anteiso-C17) | cytosol | 2.7.8.5 | WK1_RS14485 or WP_001160188.1 or WK1_RS12065 | -
anteisoheptadecanoyl-Phosphatidylglycerophosphate phosphohydrolase | H2O + Phosphatidylglycerophosphate (14-methyl-hexadecanoyl, anteiso-C17) -> Phosphatidylglycerol (14-methyl-hexadecanoyl, anteiso-C17) + phosphate | cytosol | 3.1.3.27 | (WK1_RS19770 or WP_000154049.1) or (WK1_RS15215 or WP_001256538.1) | -
anteisoheptadecanoyl-CDPdiacylglycerol-serine O-phosphatidyltransferase | CDP-1,2-dianteisoheptadecanoylglycerol (14-methyl-hexadecanoyl, anteiso-C17) + L-serine -> CMP + H+ + Phosphatidylserine (14-methyl-hexadecanoyl, anteiso-C17) | cytosol | 2.7.8.8 | WK1_RS08940 | -
anteisoheptadecanoyl-phosphatidylserine decarboxylase | H+ + Phosphatidylserine (14-methyl-hexadecanoyl, anteiso-C17) -> CO2 + Phosphatidylethanolamine (14-methyl-hexadecanoyl, anteiso-C17) | cytosol | 4.1.1.65 | WK1_RS01120 | -

Subsystem: Glycerophospholipid metabolism